One subsystem of MegaModel for ASV00516;seqs=38063;samples=113 from 1 members (ModelSEED/MicrobiomeNotebooks), a genome-scale metabolic model of an organism or community that the file does not name: 15 reactions and 2 genes.
The model file names no subsystems; reactions are grouped by the subsystem or pathway that their identifiers have in BiGG, VMH, KEGG or MetaCyc, so a group may be only a fragment of its pathway.

- L-alanyl-L-aspartate + Water <-> L-alanine + L-aspartate in the cytosol. Hydrolysis of L-alanyl-L-aspartate (EC 3.4.11.23), encoded by Candidatus_Borkfalki_ceftriaxoniphila_HDS1380.RAST.CDS.508 or Candidatus_Borkfalki_ceftriaxoniphila_HDS1380.RAST.CDS.2117. MetaNetX MNXR63966.
- L-alanyl-L-glutamine + Water <-> L-alanine + L-glutamine in the cytosol. Hydrolysis of L-alanyl-L-glutamine (EC 3.4.11.23), encoded by Candidatus_Borkfalki_ceftriaxoniphila_HDS1380.RAST.CDS.508 or Candidatus_Borkfalki_ceftriaxoniphila_HDS1380.RAST.CDS.2117. MetaNetX MNXR63967.
- L-alanyl-L-glutamate + Water <-> L-alanine + L-glutamate in the cytosol. Hydrolysis of L-alanyl-L-glutamate (EC 3.4.11.23), encoded by Candidatus_Borkfalki_ceftriaxoniphila_HDS1380.RAST.CDS.508 or Candidatus_Borkfalki_ceftriaxoniphila_HDS1380.RAST.CDS.2117. MetaNetX MNXR46338.
- L-alanylglycine + Water <-> L-alanine + Glycine in the cytosol. Hydrolysis of L-alanylglycine (EC 3.4.11.23), encoded by Candidatus_Borkfalki_ceftriaxoniphila_HDS1380.RAST.CDS.508 or Candidatus_Borkfalki_ceftriaxoniphila_HDS1380.RAST.CDS.2117. MetaNetX MNXR63968.
- L-alanyl-L-histidine + Water <-> L-histidine + L-alanine in the cytosol. Hydrolysis of L-alanyl-L-histidine (EC 3.4.11.23), encoded by Candidatus_Borkfalki_ceftriaxoniphila_HDS1380.RAST.CDS.508 or Candidatus_Borkfalki_ceftriaxoniphila_HDS1380.RAST.CDS.2117. MetaNetX MNXR63969.
- L-alanyl-L-leucine + Water <-> L-leucine + L-alanine in the cytosol. Hydrolysis of L-alanyl-L-leucine (EC 3.4.11.23), encoded by Candidatus_Borkfalki_ceftriaxoniphila_HDS1380.RAST.CDS.508 or Candidatus_Borkfalki_ceftriaxoniphila_HDS1380.RAST.CDS.2117. MetaNetX MNXR14387.
- L-alanyl-L-threonine + Water <-> L-threonine + L-alanine in the cytosol. Hydrolysis of L-alanyl-L-threonine (EC 3.4.11.23), encoded by Candidatus_Borkfalki_ceftriaxoniphila_HDS1380.RAST.CDS.508 or Candidatus_Borkfalki_ceftriaxoniphila_HDS1380.RAST.CDS.2117. MetaNetX MNXR80879.
- L-methionyl-L-alanine + Water <-> L-alanine + L-methionine in the cytosol. Hydrolysis of L-methionyl-L-alanine (EC 3.4.11.23), encoded by Candidatus_Borkfalki_ceftriaxoniphila_HDS1380.RAST.CDS.508 or Candidatus_Borkfalki_ceftriaxoniphila_HDS1380.RAST.CDS.2117. MetaNetX MNXR80876.
- Glycyl-L-methionine + Water <-> Glycine + L-methionine in the cytosol. Hydrolysis of Glycyl-L-methionine (EC 3.4.11.23), encoded by Candidatus_Borkfalki_ceftriaxoniphila_HDS1380.RAST.CDS.508 or Candidatus_Borkfalki_ceftriaxoniphila_HDS1380.RAST.CDS.2117. MetaNetX MNXR63965.
- Glycyl-L-asparagine + Water <-> L-asparagine + Glycine in the cytosol. Hydrolysis of Glycyl-L-asparagine (EC 3.4.11.23), encoded by Candidatus_Borkfalki_ceftriaxoniphila_HDS1380.RAST.CDS.508 or Candidatus_Borkfalki_ceftriaxoniphila_HDS1380.RAST.CDS.2117. MetaNetX MNXR63971.
- Glycyl-L-aspartate + Water <-> L-aspartate + Glycine in the cytosol. Hydrolysis of Glycyl-L-aspartate (EC 3.4.11.23), encoded by Candidatus_Borkfalki_ceftriaxoniphila_HDS1380.RAST.CDS.508 or Candidatus_Borkfalki_ceftriaxoniphila_HDS1380.RAST.CDS.2117. MetaNetX MNXR63975.
- Glycyl-L-glutamine + Water <-> L-glutamine + Glycine in the cytosol. Hydrolysis of Glycyl-L-glutamine (EC 3.4.11.23), encoded by Candidatus_Borkfalki_ceftriaxoniphila_HDS1380.RAST.CDS.508 or Candidatus_Borkfalki_ceftriaxoniphila_HDS1380.RAST.CDS.2117. MetaNetX MNXR63972.
- Glycyl-L-glutamate + Water <-> L-glutamate + Glycine in the cytosol. Hydrolysis of Glycyl-L-glutamate (EC 3.4.11.23), encoded by Candidatus_Borkfalki_ceftriaxoniphila_HDS1380.RAST.CDS.508 or Candidatus_Borkfalki_ceftriaxoniphila_HDS1380.RAST.CDS.2117. MetaNetX MNXR63973.
- Glycyl-L-tyrosine + Water <-> L-tyrosine + Glycine in the cytosol. Hydrolysis of Glycyl-L-tyrosine (EC 3.4.11.23), encoded by Candidatus_Borkfalki_ceftriaxoniphila_HDS1380.RAST.CDS.508 or Candidatus_Borkfalki_ceftriaxoniphila_HDS1380.RAST.CDS.2117. MetaNetX MNXR29607.
- Gly-Cys + Water -> L-cysteine + Glycine in the cytosol. Gly-Cys aminopeptidase, encoded by Candidatus_Borkfalki_ceftriaxoniphila_HDS1380.RAST.CDS.508 or Candidatus_Borkfalki_ceftriaxoniphila_HDS1380.RAST.CDS.2117. MetaNetX MNXR29604.

Genes: Candidatus_Borkfalki_ceftriaxoniphila_HDS1380.RAST.CDS.508, Candidatus_Borkfalki_ceftriaxoniphila_HDS1380.RAST.CDS.2117

Subsystem: Peptide metabolism